A KEGG organism pathway
Organism: Atlantibacter subterraneus (Prokaryotes > Bacteria > Enterobacteria > Atlantibacter) (part 5 of 9)
Genes are placed on KEGG's reference pathway by orthology. The organism may not use every step.

[Reaction sequence 62]
Step 1: 5-(2-Hydroxyethyl)-4-methylthiazole <=> 4-Methyl-5-(2-phosphooxyethyl)thiazole. ATP + 5-(2-Hydroxyethyl)-4-methylthiazole <=> ADP + 4-Methyl-5-(2-phosphooxyethyl)thiazole (R04448, EC 2.7.1.50). Catalysed by hydroxyethylthiazole kinase: thiM (NLZ15_14380).
Step 2: New starting compound: 4-Amino-5-hydroxymethyl-2-methylpyrimidine <=> 4-Amino-2-methyl-5-(phosphooxymethyl)pyrimidine. ATP + 4-Amino-5-hydroxymethyl-2-methylpyrimidine <=> ADP + 4-Amino-2-methyl-5-(phosphooxymethyl)pyrimidine (R03471, EC 2.7.1.49). Catalysed by hydroxymethylpyrimidine/phosphomethylpyrimidine kinase: thiD.
Step 3: 4-Amino-2-methyl-5-(phosphooxymethyl)pyrimidine <=> 4-Amino-5-hydroxymethyl-2-methylpyrimidine diphosphate. Reaction R04509 (thiD), as in step 7 of reaction sequence 20.
Step 4: 4-Amino-5-hydroxymethyl-2-methylpyrimidine diphosphate + 4-Methyl-5-(2-phosphooxyethyl)thiazole <=> Thiamin monophosphate. 4-Amino-5-hydroxymethyl-2-methylpyrimidine diphosphate + 4-Methyl-5-(2-phosphooxyethyl)thiazole <=> Diphosphate + Thiamin monophosphate (R03223, EC 2.5.1.3). Catalysed by thiamine-phosphate pyrophosphorylase: thiE.

[Reaction sequence 63]
Step 1: D-Glucose 1-phosphate <=> dTDP-glucose. dTTP + D-Glucose 1-phosphate <=> Diphosphate + dTDP-glucose (R02328, EC 2.7.7.24). Catalysed by glucose-1-phosphate thymidylyltransferase: rfbA (NLZ15_07845).
Step 2: dTDP-glucose <=> dTDP-4-oxo-6-deoxy-D-glucose. dTDP-glucose <=> dTDP-4-oxo-6-deoxy-D-glucose + H2O (R06513, EC 4.2.1.46). Catalysed by dTDP-glucose 4,6-dehydratase: rfbB (NLZ15_07840).
Step 3: dTDP-4-oxo-6-deoxy-D-glucose <=> dTDP-4-amino-4,6-dideoxy-D-galactose. dTDP-4-amino-4,6-dideoxy-D-galactose + 2-Oxoglutarate <=> dTDP-4-oxo-6-deoxy-D-glucose + L-Glutamate (R04438, EC 2.6.1.59). Catalysed by dTDP-4-amino-4,6-dideoxygalactose transaminase: rffA (NLZ15_21310).
Step 4: dTDP-4-amino-4,6-dideoxy-D-galactose <=> dTDP-4-acetamido-4,6-dideoxy-alpha-D-galactose. Acetyl-CoA + dTDP-4-amino-4,6-dideoxy-D-galactose <=> CoA + dTDP-4-acetamido-4,6-dideoxy-alpha-D-galactose (R10142, EC 2.3.1.210). Catalysed by dTDP-4-amino-4,6-dideoxy-D-galactose acyltransferase: rffC (NLZ15_21315).

[Reaction sequence 64]
Step 1: 3-Phospho-D-glycerate <=> 3-Phosphonooxypyruvate. 3-Phospho-D-glycerate + NAD+ <=> 3-Phosphonooxypyruvate + NADH + H+ (R01513, EC 1.1.1.95). Catalysed by D-3-phosphoglycerate dehydrogenase / 2-oxoglutarate reductase: serA (NLZ15_03655).
Step 2: 3-Phosphonooxypyruvate <=> O-Phospho-L-serine. O-Phospho-L-serine + 2-Oxoglutarate <=> 3-Phosphonooxypyruvate + L-Glutamate (R04173, EC 2.6.1.52). Catalysed by phosphoserine aminotransferase: serC.
Step 3: O-Phospho-L-serine <=> L-Serine. O-Phospho-L-serine + H2O <=> L-Serine + Orthophosphate (R00582, EC 3.1.3.3). Catalysed by phosphoserine phosphatase: serB (NLZ15_19050).

[Reaction sequence 65]
Step 1: Chorismate <=> Prephenate (R01715, EC 5.4.99.5). Catalysed by chorismate mutase / prephenate dehydratase: pheA (NLZ15_05410); chorismate mutase / prephenate dehydrogenase: tyrA (NLZ15_05405).
Step 2: Prephenate <=> Phenylpyruvate. Prephenate <=> Phenylpyruvate + H2O + CO2 (R01373, EC 4.2.1.51). Catalysed by chorismate mutase / prephenate dehydratase: pheA.
Step 3: Phenylpyruvate <=> L-Phenylalanine. L-Phenylalanine + 2-Oxoglutarate <=> Phenylpyruvate + L-Glutamate (R00694, EC 2.6.1.1, 2.6.1.57, 2.6.1.9). Catalysed by aspartate aminotransferase: aspC (NLZ15_13745); histidinol-phosphate aminotransferase: hisC; aromatic-amino-acid transaminase: tyrB (NLZ15_20580).

[Reaction sequence 66]
Step 1: Chorismate <=> Prephenate. Reaction R01715 (pheA, tyrA), as in step 1 of reaction sequence 65.
Step 2: Prephenate <=> 3-(4-Hydroxyphenyl)pyruvate. Prephenate + NAD+ <=> 3-(4-Hydroxyphenyl)pyruvate + CO2 + NADH + H+ (R01728, EC 1.3.1.12). Catalysed by chorismate mutase / prephenate dehydrogenase: tyrA.
Step 3: 3-(4-Hydroxyphenyl)pyruvate <=> L-Tyrosine. L-Tyrosine + 2-Oxoglutarate <=> 3-(4-Hydroxyphenyl)pyruvate + L-Glutamate (R00734, EC 2.6.1.1, 2.6.1.57, 2.6.1.9). Catalysed by aspartate aminotransferase: aspC; histidinol-phosphate aminotransferase: hisC; aromatic-amino-acid transaminase: tyrB.

[Reaction sequence 67]
Step 1: Dimethylallyl diphosphate + Isopentenyl diphosphate <=> Geranyl diphosphate. Dimethylallyl diphosphate + Isopentenyl diphosphate <=> Diphosphate + Geranyl diphosphate (R01658, EC 2.5.1.1). Catalysed by farnesyl diphosphate synthase: ispA (NLZ15_16665); geranylgeranyl diphosphate synthase, type II: NLZ15_09200.
Step 2: Geranyl diphosphate + Isopentenyl diphosphate <=> trans,trans-Farnesyl diphosphate. Geranyl diphosphate + Isopentenyl diphosphate <=> Diphosphate + trans,trans-Farnesyl diphosphate (R02003, EC 2.5.1.10). Catalysed by farnesyl diphosphate synthase: ispA; geranylgeranyl diphosphate synthase, type II: NLZ15_09200.
Step 3: trans,trans-Farnesyl diphosphate + Isopentenyl diphosphate <=> Geranylgeranyl diphosphate. trans,trans-Farnesyl diphosphate + Isopentenyl diphosphate <=> Diphosphate + Geranylgeranyl diphosphate (R02061, EC 2.5.1.29). Catalysed by geranylgeranyl diphosphate synthase, type II: NLZ15_09200.

[Reaction sequence 68]
Step 1: L-Glutamate <=> L-Glutamyl 5-phosphate. ATP + L-Glutamate <=> ADP + L-Glutamyl 5-phosphate (R00239, EC 2.7.2.11). Catalysed by glutamate 5-kinase: proB (NLZ15_17640).
Step 2: L-Glutamyl 5-phosphate <=> L-Glutamate 5-semialdehyde. L-Glutamate 5-semialdehyde + Orthophosphate + NADP+ <=> L-Glutamyl 5-phosphate + NADPH + H+ (R03313, EC 1.2.1.41). Catalysed by glutamate-5-semialdehyde dehydrogenase: proA (NLZ15_17635).
Step 3: L-Glutamate 5-semialdehyde <=> (S)-1-Pyrroline-5-carboxylate. L-Glutamate 5-semialdehyde <=> (S)-1-Pyrroline-5-carboxylate + H2O (R03314). Non-enzymatic.
Step 4: (S)-1-Pyrroline-5-carboxylate <=> L-Proline. L-Proline + NADP+ <=> (S)-1-Pyrroline-5-carboxylate + NADPH + H+ (R01251, EC 1.5.1.2). Catalysed by pyrroline-5-carboxylate reductase: proC (NLZ15_16840).

[Reaction sequence 69]
Step 1: alpha-D-Glucose <=> alpha-D-Glucose 6-phosphate. Reaction R01786 (glk), as in step 1 of reaction sequence 11.
Step 2: alpha-D-Glucose 6-phosphate <=> D-Glucose 1-phosphate. D-Glucose 1-phosphate <=> alpha-D-Glucose 6-phosphate (R00959, EC 5.4.2.2). Catalysed by phosphoglucomutase: pgm (NLZ15_07060).
Step 3: D-Glucose 1-phosphate <=> UDP-glucose. UTP + D-Glucose 1-phosphate <=> Diphosphate + UDP-glucose (R00289, EC 2.7.7.9). Catalysed by UTP--glucose-1-phosphate uridylyltransferase: galF (NLZ15_07755), galU (NLZ15_09500).

[Reaction sequence 70]
Step 1: Phosphatidate <=> CDP-diacylglycerol. CTP + Phosphatidate <=> Diphosphate + CDP-diacylglycerol (R01799, EC 2.7.7.41). Catalysed by phosphatidate cytidylyltransferase: cdsA (NLZ15_17945).
Step 2: CDP-diacylglycerol <=> Phosphatidylserine. CDP-diacylglycerol + L-Serine <=> CMP + Phosphatidylserine (R01800, EC 2.7.8.8). Catalysed by CDP-diacylglycerol---serine O-phosphatidyltransferase: pssA (NLZ15_05480).
Step 3: Phosphatidylserine <=> Phosphatidylethanolamine. Phosphatidylserine <=> Phosphatidylethanolamine + CO2 (R02055, EC 4.1.1.65). Catalysed by phosphatidylserine decarboxylase: asd (NLZ15_20090).

[Reaction sequence 71]
Step 1: Carbamoyl phosphate + L-Ornithine <=> L-Citrulline. Carbamoyl phosphate + L-Ornithine <=> Orthophosphate + L-Citrulline (R01398, EC 2.1.3.3). Catalysed by ornithine carbamoyltransferase: argF (NLZ15_02460), argF (NLZ15_09850).
Step 2: L-Citrulline + L-Aspartate <=> N-(L-Arginino)succinate. ATP + L-Citrulline + L-Aspartate <=> AMP + Diphosphate + N-(L-Arginino)succinate (R01954, EC 6.3.4.5). Catalysed by argininosuccinate synthase: NLZ15_21505.
Step 3: N-(L-Arginino)succinate <=> L-Arginine + Fumarate. N-(L-Arginino)succinate <=> Fumarate + L-Arginine (R01086, EC 4.3.2.1). Catalysed by argininosuccinate lyase: argH (NLZ15_21500).

[Reaction sequence 72]
Step 1: 6-Sulfo-beta-D-quinovose <=> 6-Deoxy-6-sulfo-D-fructose (R10765, EC 5.3.1.31). Catalysed by sulfoquinovose isomerase: yihS (NLZ15_21995).
Step 2: 6-Deoxy-6-sulfo-D-fructose <=> 6-Deoxy-6-sulfo-D-fructose 1-phosphate. ATP + 6-Deoxy-6-sulfo-D-fructose <=> ADP + 6-Deoxy-6-sulfo-D-fructose 1-phosphate (R10970, EC 2.7.1.184). Catalysed by sulfofructose kinase: NLZ15_21980.
Step 3: 6-Deoxy-6-sulfo-D-fructose 1-phosphate <=> (2S)-3-Sulfolactaldehyde. 6-Deoxy-6-sulfo-D-fructose 1-phosphate <=> Glycerone phosphate + (2S)-3-Sulfolactaldehyde (R10760, EC 4.1.2.57). Catalysed by sulfofructosephosphate aldolase: yihT (NLZ15_21990).
Step 4: (2S)-3-Sulfolactaldehyde <=> (2S)-2,3-Dihydroxypropane-1-sulfonate. (2S)-2,3-Dihydroxypropane-1-sulfonate + NAD+ <=> (2S)-3-Sulfolactaldehyde + NADH + H+ (R10719, EC 1.1.1.373). Catalysed by 4-hydroxybutyrate dehydrogenase / sulfolactaldehyde 3-reductase: yihU (NLZ15_21985).

[Reaction sequence 73]
Step 1: D-Fructose 6-phosphate <=> D-Mannose 6-phosphate. D-Mannose 6-phosphate <=> D-Fructose 6-phosphate (R00772, EC 5.3.1.8). Catalysed by mannose-6-phosphate isomerase: manA (NLZ15_11685).
Step 2: D-Mannose 6-phosphate <=> D-Mannose 1-phosphate (R01818, EC 5.4.2.8). Catalysed by phosphomannomutase: cpsG (NLZ15_07765).
Step 3: D-Mannose 1-phosphate <=> GDP-mannose. GTP + D-Mannose 1-phosphate <=> Diphosphate + GDP-mannose (R00885, EC 2.7.7.13). Catalysed by mannose-1-phosphate guanylyltransferase: cpsB (NLZ15_07725), NLZ15_07760.

[Reaction sequence 74]
Step 1: GDP-mannose <=> GDP-4-dehydro-6-deoxy-D-mannose. GDP-mannose <=> GDP-4-dehydro-6-deoxy-D-mannose + H2O (R00888, EC 4.2.1.47). Catalysed by GDPmannose 4,6-dehydratase: gmd (NLZ15_07705), gmd (NLZ15_07790).
Step 2: GDP-4-dehydro-6-deoxy-D-mannose <=> GDP-6-deoxy-D-talose. GDP-6-deoxy-D-talose + NAD+ <=> GDP-4-dehydro-6-deoxy-D-mannose + NADH + H+ (R03396, EC 1.1.1.135). Catalysed by GDP-6-deoxy-D-talose 4-dehydrogenase: NLZ15_07795. Alternatively: GDP-6-deoxy-D-talose + NADP+ <=> GDP-4-dehydro-6-deoxy-D-mannose + NADPH + H+ (R03398, EC 1.1.1.135). Catalysed by GDP-6-deoxy-D-talose 4-dehydrogenase: NLZ15_07795.

[Reaction sequence 75]
Step 1: L-Serine <=> O-Acetyl-L-serine. L-Serine + Acetyl-CoA <=> O-Acetyl-L-serine + CoA (R00586, EC 2.3.1.30). Catalysed by serine O-acetyltransferase: cysE (NLZ15_21700).
Step 2: O-Acetyl-L-serine + Hydrogen sulfide <=> L-Cysteine. O-Acetyl-L-serine + Hydrogen sulfide <=> L-Cysteine + Acetate (R00897, EC 2.5.1.47). Catalysed by cysteine synthase: NLZ15_16470.

[Reaction sequence 76]
Step 1: L-Glutamate <=> gamma-L-Glutamyl-L-cysteine. ATP + L-Glutamate + L-Cysteine <=> ADP + Orthophosphate + gamma-L-Glutamyl-L-cysteine (R00894, EC 6.3.2.2). Catalysed by glutamate---cysteine ligase: gshA (NLZ15_04470); glutamate---cysteine ligase / carboxylate-amine ligase: NLZ15_06540.
Step 2: gamma-L-Glutamyl-L-cysteine <=> Glutathione. ATP + gamma-L-Glutamyl-L-cysteine + Glycine <=> ADP + Orthophosphate + Glutathione (R00497, EC 6.3.2.3). Catalysed by glutathione synthase: gshB (NLZ15_03535).

[Reaction sequence 77]
Step 1: Acetyl-CoA <=> Acetyl phosphate. Acetyl-CoA + Orthophosphate <=> CoA + Acetyl phosphate (R00230, EC 2.3.1.8). Catalysed by phosphate acetyltransferase: pta (NLZ15_15405).
Step 2: Acetyl phosphate <=> Acetate. ATP + Acetate <=> ADP + Acetyl phosphate (R00315, EC 2.7.2.1). Catalysed by acetate kinase: ackA (NLZ15_15400).

[Reaction sequence 78]
Step 1: Starch <=> D-Glucose 1-phosphate. Starch + Orthophosphate <=> Amylose + D-Glucose 1-phosphate (R02111, EC 2.4.1.1). Catalysed by glycogen phosphorylase: glgP (NLZ15_01420), malP (NLZ15_01450); 4-alpha-glucanotransferase: malQ (NLZ15_01455); glycogen debranching enzyme: glgX (NLZ15_01405).
Step 2: D-Glucose 1-phosphate <=> D-Glucose 6-phosphate (R08639, EC 5.4.2.2). Catalysed by phosphoglucomutase: pgm.

[Reaction sequence 79]
Step 1: L-Proline <=> (S)-1-Pyrroline-5-carboxylate. L-Proline + Quinone <=> (S)-1-Pyrroline-5-carboxylate + Hydroquinone (R01253, EC 1.5.5.2). Catalysed by RHH-type transcriptional regulator, proline utilization regulon repressor / proline dehydrogenase / delta 1-pyrroline-5-carboxylate dehydrogenase: putA (NLZ15_08375).
Step 2: (S)-1-Pyrroline-5-carboxylate <=> L-Glutamate 5-semialdehyde. L-Glutamate 5-semialdehyde <=> (S)-1-Pyrroline-5-carboxylate + H2O (R03314). Non-enzymatic.
Step 3: L-Glutamate 5-semialdehyde <=> L-Glutamate. L-Glutamate 5-semialdehyde + NADP+ + H2O <=> L-Glutamate + NADPH + H+ (R13148, EC 1.2.1.88). Catalysed by RHH-type transcriptional regulator, proline utilization regulon repressor / proline dehydrogenase / delta 1-pyrroline-5-carboxylate dehydrogenase: putA.

[Reaction sequence 80]
Step 1: UDP-glucose <=> UDP-glucuronate. UDP-glucose + H2O + 2 NAD+ <=> UDP-glucuronate + 2 NADH + 2 H+ (R00286, EC 1.1.1.22). Catalysed by UDPglucose 6-dehydrogenase: NLZ15_09505.
Step 2: UDP-glucuronate <=> UDP-D-galacturonate (R01385, EC 5.1.3.6). Catalysed by UDP-glucuronate 4-epimerase: NLZ15_09510.

[Reaction sequence 81]
Step 1: UDP-N-acetyl-alpha-D-glucosamine <=> UDP-N-acetyl-D-mannosamine (R00420, EC 5.1.3.14). Catalysed by UDP-N-acetylglucosamine 2-epimerase (non-hydrolysing): wecB (NLZ15_21325).
Step 2: UDP-N-acetyl-D-mannosamine <=> UDP-N-acetyl-D-mannosaminouronate. UDP-N-acetyl-D-mannosamine + 2 NAD+ + H2O <=> UDP-N-acetyl-D-mannosaminouronate + 2 NADH + 2 H+ (R03317, EC 1.1.1.336). Catalysed by UDP-N-acetyl-D-mannosaminuronic acid dehydrogenase: wecC (NLZ15_21320).

[Reaction sequence 82 (genes listed for only part of it)]
Step 1: CO2 + D-Ribulose 1,5-bisphosphate <=> 3-Phospho-D-glycerate. Reaction R00024. No gene is listed for this step.
Step 2: 3-Phospho-D-glycerate <=> 3-Phospho-D-glyceroyl phosphate. Reaction R01512 (pgk), as in step 7 of reaction sequence 11.
Step 3: 3-Phospho-D-glyceroyl phosphate <=> D-Glyceraldehyde 3-phosphate. Reaction R01061 (gap, gapA), as in step 6 of reaction sequence 11.
Step 4: D-Glyceraldehyde 3-phosphate <=> Glycerone phosphate. Reaction R01015 (NLZ15_15040, tpiA), as in step 5 of reaction sequence 11.
Step 5: D-Glyceraldehyde 3-phosphate + Glycerone phosphate <=> D-Fructose 1,6-bisphosphate. Reaction R01068 (fbaA, NLZ15_20410, fbaB), as in step 4 of reaction sequence 11.
Step 6: D-Fructose 1,6-bisphosphate <=> D-Fructose 6-phosphate. Reaction R00762 (glpX, fbp), as in step 8 of reaction sequence 22.
Step 7: D-Fructose 6-phosphate + D-Glyceraldehyde 3-phosphate <=> D-Erythrose 4-phosphate + D-Xylulose 5-phosphate. Reaction R01067 (tkt, NLZ15_05220, NLZ15_05225, NLZ15_11485, NLZ15_11490), as in step 8 of reaction sequence 5.
Step 8: D-Erythrose 4-phosphate + Glycerone phosphate <=> Sedoheptulose 1,7-bisphosphate. Sedoheptulose 1,7-bisphosphate <=> Glycerone phosphate + D-Erythrose 4-phosphate (R01829, EC 4.1.2.13). Catalysed by fructose-bisphosphate aldolase, class II: fbaA, NLZ15_20410; fructose-bisphosphate aldolase, class I: fbaB.
Step 9: From the product of step 7: D-Erythrose 4-phosphate + D-Fructose 6-phosphate <=> Sedoheptulose 7-phosphate + D-Glyceraldehyde 3-phosphate. Reaction R08575 (tal), as in step 7 of reaction sequence 5.
Step 10: From the product of step 8: Sedoheptulose 1,7-bisphosphate <=> Sedoheptulose 7-phosphate. Reaction R01845. No gene is listed for this step.
Step 11: Sedoheptulose 7-phosphate + D-Glyceraldehyde 3-phosphate <=> D-Ribose 5-phosphate + D-Xylulose 5-phosphate. Reaction R01641 (tkt, NLZ15_05220, NLZ15_05225, NLZ15_11485, NLZ15_11490), as in step 6 of reaction sequence 5.
Step 12: D-Ribose 5-phosphate <=> D-Ribulose 5-phosphate. Reaction R01056 (rpiA, rpiB), as in step 5 of reaction sequence 5.
Step 13: From the product of step 11: D-Xylulose 5-phosphate <=> D-Ribulose 5-phosphate. Reaction R01529 (rpe), as in step 4 of reaction sequence 5.
Step 14: D-Ribulose 5-phosphate <=> D-Ribulose 1,5-bisphosphate. ATP + D-Ribulose 5-phosphate <=> ADP + D-Ribulose 1,5-bisphosphate (R01523, EC 2.7.1.19). Catalysed by phosphoribulokinase: NLZ15_01735.

[Reaction sequence 83 (genes listed for only part of it)]
Step 1: Acetyl-CoA <=> Pyruvate. Reaction R01196 (nifJ), as in the alternative to steps 1-3 of reaction sequence 59. Alternatively: Reaction R10866 (nifJ), as in the alternative to steps 1-3 of reaction sequence 59.
Step 2: Pyruvate <=> Phosphoenolpyruvate. ATP + Pyruvate + H2O <=> AMP + Phosphoenolpyruvate + Orthophosphate (R00199, EC 2.7.9.2). Catalysed by pyruvate, water dikinase: ppsA (NLZ15_12020).
Step 3: Phosphoenolpyruvate <=> Oxaloacetate. Orthophosphate + Oxaloacetate <=> H2O + Phosphoenolpyruvate + CO2 (R00345, EC 4.1.1.31). Catalysed by phosphoenolpyruvate carboxylase: ppc (NLZ15_21525).
Step 4: Oxaloacetate <=> (S)-Malate. Reaction R00342 (mdh), as in step 10 of reaction sequence 6.
Step 5: (S)-Malate <=> Fumarate. Reaction R01082 (fumD, fumA, fumC), as in step 9 of reaction sequence 6.
Step 6: Fumarate <=> Succinate. Reaction R02164 (sdhA, NLZ15_07180, sdhC, sdhD, frdA, NLZ15_20120, frdC, frdD), as in step 8 of reaction sequence 6.
Step 7: Succinate <=> Succinyl-CoA. Reaction R00405 (sucD, sucC), as in step 7 of reaction sequence 6.
Step 8: Succinyl-CoA <=> 2-Oxoglutarate. Reaction R01197. No gene is listed for this step.
Step 9: 2-Oxoglutarate <=> Isocitrate. Reaction R00267 (icd), as in step 3 of reaction sequence 6.
Step 10: Isocitrate <=> cis-Aconitate. Reaction R01900 (acnA, acnB), as in step 2 of reaction sequence 6.
Step 11: cis-Aconitate <=> Citrate. Reaction R01325 (acnA, acnB), as in step 2 of reaction sequence 6.
Step 12: Citrate <=> (3S)-Citryl-CoA. Reaction R01322. No gene is listed for this step.
Step 13: (3S)-Citryl-CoA <=> Oxaloacetate + Acetyl-CoA. Reaction R00354. No gene is listed for this step.

[Reaction sequence 84 (genes listed for only part of it)]
Step 1: Glycine <=> L-Serine. 5,10-Methylenetetrahydrofolate + Glycine + H2O <=> Tetrahydrofolate + L-Serine (R00945, EC 2.1.2.1). Catalysed by glycine hydroxymethyltransferase: NLZ15_16350.
Step 2: L-Serine <=> Hydroxypyruvate. Reaction R00588. No gene is listed for this step.
Step 3: Hydroxypyruvate <=> D-Glycerate. D-Glycerate + NAD+ <=> Hydroxypyruvate + NADH + H+ (R01388, EC 1.1.1.29, 1.1.1.81). Catalysed by glycerate dehydrogenase: NLZ15_05135; glyoxylate/hydroxypyruvate/2-ketogluconate reductase: ghrB (NLZ15_00605); glyoxylate/hydroxypyruvate reductase: ghrA (NLZ15_08605).
Step 4: D-Glycerate <=> 2-Phospho-D-glycerate. D-Glycerate + ATP <=> 2-Phospho-D-glycerate + ADP (R08572, EC 2.7.1.165). Catalysed by glycerate 2-kinase: NLZ15_04205, garK (NLZ15_19360); glycerate 2-kinase: NLZ15_10565.
Step 5: 2-Phospho-D-glycerate <=> Phosphoenolpyruvate. Reaction R00658 (eno), as in step 9 of reaction sequence 11.
Step 6: Phosphoenolpyruvate <=> Oxaloacetate. Reaction R00345 (ppc), as in step 3 of reaction sequence 83.
Step 7: Oxaloacetate <=> (S)-Malate. Reaction R00342 (mdh), as in step 10 of reaction sequence 6.
Step 8: (S)-Malate <=> L-Malyl-CoA. Reaction R01256. No gene is listed for this step.
Step 9: L-Malyl-CoA <=> Glyoxylate. Reaction R00473. No gene is listed for this step.
Step 10: Glyoxylate <=> Glycine. Reaction R00588. No gene is listed for this step.

[Reaction sequence 85 (genes listed for only part of it)]
Step 1: Oxaloacetate + Propanoyl-CoA <=> 2-Methylcitrate. Reaction R00931. No gene is listed for this step.
Step 2: 2-Methylcitrate <=> 2-Methyl-trans-aconitate. Reaction R11263. No gene is listed for this step.
Step 3: 2-Methyl-trans-aconitate <=> (Z)-But-2-ene-1,2,3-tricarboxylate. Reaction R11264. No gene is listed for this step.
Step 4: (Z)-But-2-ene-1,2,3-tricarboxylate <=> (2S,3R)-3-Hydroxybutane-1,2,3-tricarboxylate. (2S,3R)-3-Hydroxybutane-1,2,3-tricarboxylate <=> (Z)-But-2-ene-1,2,3-tricarboxylate + H2O (R04425, EC 4.2.1.99). Catalysed by aconitate hydratase 2 / 2-methylisocitrate dehydratase: acnB; aconitate hydratase A / 2-methylisocitrate dehydratase: acnA.
Step 5: (2S,3R)-3-Hydroxybutane-1,2,3-tricarboxylate <=> Succinate. (2S,3R)-3-Hydroxybutane-1,2,3-tricarboxylate <=> Pyruvate + Succinate (R00409, EC 4.1.3.30). Catalysed by isocitrate/methylisocitrate lyase: aceA.
Step 6: Succinate <=> Fumarate. Reaction R02164 (sdhA, NLZ15_07180, sdhC, sdhD, frdA, NLZ15_20120, frdC, frdD), as in step 8 of reaction sequence 6.
Step 7: Fumarate <=> (S)-Malate. Reaction R01082 (fumD, fumA, fumC), as in step 9 of reaction sequence 6.
Step 8: (S)-Malate <=> Oxaloacetate. Reaction R00342 (mdh), as in step 10 of reaction sequence 6.

[Reaction sequence 86 (genes listed for only part of it)]
Step 1: Uracil <=> 5,6-Dihydrouracil. Reaction R00978 or R00977. No gene is listed for this step.
Step 2: 5,6-Dihydrouracil <=> 3-Ureidopropionate. 5,6-Dihydrouracil + H2O <=> 3-Ureidopropionate (R02269, EC 3.5.2.2). Catalysed by dihydropyrimidinase: hydA (NLZ15_03855).
Step 3: 3-Ureidopropionate <=> beta-Alanine. 3-Ureidopropionate + H2O <=> beta-Alanine + CO2 + Ammonia (R00905, EC 3.5.1.6). Catalysed by beta-ureidopropionase / N-carbamoyl-L-amino-acid hydrolase: NLZ15_17110.
Step 4: New starting compound: Thymine <=> (R)-5,6-Dihydrothymine. Reaction R01415 or R11026. No gene is listed for this step.
Step 5: (R)-5,6-Dihydrothymine <=> (R)-3-Ureidoisobutyrate. (R)-5,6-Dihydrothymine + H2O <=> (R)-3-Ureidoisobutyrate (R03055, EC 3.5.2.2). Catalysed by dihydropyrimidinase: hydA.
Step 6: (R)-3-Ureidoisobutyrate <=> (R)-3-Amino-2-methylpropanoate. (R)-3-Ureidoisobutyrate + H2O <=> (R)-3-Amino-2-methylpropanoate + CO2 + Ammonia (R04666, EC 3.5.1.6). Catalysed by beta-ureidopropionase / N-carbamoyl-L-amino-acid hydrolase: NLZ15_17110.

[Reaction sequence 87 (genes listed for only part of it)]
Step 1: L-Lysine <=> Cadaverine. L-Lysine <=> Cadaverine + CO2 (R00462, EC 4.1.1.18). Catalysed by lysine decarboxylase: NLZ15_17890.
Step 2: Cadaverine <=> 5-Aminopentanal. Cadaverine + 2-Oxoglutarate <=> 5-Aminopentanal + L-Glutamate (R12214, EC 2.6.1.82). Catalysed by putrescine aminotransferase: ygjG (NLZ15_19035).
Step 3: 5-Aminopentanal <=> 5-Aminopentanoate. 5-Aminopentanal + NAD+ + H2O <=> 5-Aminopentanoate + NADH + H+ (R12215, EC 1.2.1.19). Catalysed by aminobutyraldehyde dehydrogenase: patD (NLZ15_10315).
Step 4: 5-Aminopentanoate <=> 5-Oxopentanoate. Reaction R02274. No gene is listed for this step.
Step 5: 5-Oxopentanoate <=> Glutarate. 5-Oxopentanoate + NAD+ + H2O <=> Glutarate + NADH + H+ (R02401, EC 1.2.1.20). Catalysed by succinate-semialdehyde dehydrogenase / glutarate-semialdehyde dehydrogenase: NLZ15_02250.
Step 6: Glutarate + 2-Oxoglutarate <=> (S)-2-Hydroxyglutarate + Succinate. Reaction R12216. No gene is listed for this step.
Step 7: (S)-2-Hydroxyglutarate <=> 2-Oxoglutarate. Reaction R12217. No gene is listed for this step.

[Reaction sequence 88 (genes listed for only part of it)]
Step 1: L-Glutamate <=> 4-Aminobutanoate. Reaction R00261. No gene is listed for this step.
Step 2: 4-Aminobutanoate <=> Succinate semialdehyde. 4-Aminobutanoate + 2-Oxoglutarate <=> Succinate semialdehyde + L-Glutamate (R01648, EC 2.6.1.19). Catalysed by 4-aminobutyrate aminotransferase: NLZ15_01275.
Step 3: Succinate semialdehyde <=> Succinate. Succinate semialdehyde + NAD+ + H2O <=> Succinate + NADH + H+ (R00713, EC 1.2.1.16, 1.2.1.24). Catalysed by succinate-semialdehyde dehydrogenase / glutarate-semialdehyde dehydrogenase: NLZ15_02250; succinate-semialdehyde dehydrogenase: NLZ15_11330. Alternatively: Succinate semialdehyde + NADP+ + H2O <=> Succinate + NADPH + H+ (R00714, EC 1.2.1.16, 1.2.1.79). Catalysed by succinate-semialdehyde dehydrogenase / glutarate-semialdehyde dehydrogenase: NLZ15_02250; succinate-semialdehyde dehydrogenase: NLZ15_11330.

[Reaction sequence 89 (genes listed for only part of it)]
Step 1: Tetrahydrofolate <=> 5,10-Methylenetetrahydrofolate. Reaction R00945 (NLZ15_16350), as in step 1 of reaction sequence 84.
Step 2: 5,10-Methylenetetrahydrofolate <=> 5,10-Methenyltetrahydrofolate. 5,10-Methylenetetrahydrofolate + NADP+ <=> 5,10-Methenyltetrahydrofolate + NADPH (R01220, EC 1.5.1.5). Catalysed by methylenetetrahydrofolate dehydrogenase (NADP+) / methenyltetrahydrofolate cyclohydrolase: folD (NLZ15_05900).
Step 3: 5,10-Methenyltetrahydrofolate <=> 10-Formyltetrahydrofolate. 5,10-Methenyltetrahydrofolate + H2O <=> 10-Formyltetrahydrofolate + H+ (R01655, EC 3.5.4.9). Catalysed by methylenetetrahydrofolate dehydrogenase (NADP+) / methenyltetrahydrofolate cyclohydrolase: folD.
Step 4: 10-Formyltetrahydrofolate <=> Tetrahydrofolate. Reaction R00943. No gene is listed for this step.

[Reaction sequence 90 (genes listed for only part of it)]
Step 1: Pyruvate <=> (R)-2-Methylmalate. Reaction R07399. No gene is listed for this step.
Step 2: (R)-2-Methylmalate <=> 2-Methylmaleate. (R)-2-Methylmalate <=> 2-Methylmaleate + H2O (R03896, EC 4.2.1.35). Catalysed by 3-isopropylmalate/(R)-2-methylmalate dehydratase large subunit: leuC; 3-isopropylmalate/(R)-2-methylmalate dehydratase small subunit: leuD.
Step 3: 2-Methylmaleate <=> D-erythro-3-Methylmalate. 2-Methylmaleate + H2O <=> D-erythro-3-Methylmalate (R03898, EC 4.2.1.35). Catalysed by 3-isopropylmalate/(R)-2-methylmalate dehydratase large subunit: leuC; 3-isopropylmalate/(R)-2-methylmalate dehydratase small subunit: leuD.
Step 4: D-erythro-3-Methylmalate <=> 2-Oxobutanoate. 2-Oxobutanoate + CO2 + NADH + H+ <=> D-erythro-3-Methylmalate + NAD+ (R00994, EC 1.1.1.85). Catalysed by 3-isopropylmalate dehydrogenase: leuB.

[Reaction sequence 91 (genes listed for only part of it)]
Step 1: L-Methionine <=> S-Adenosyl-L-methionine. Orthophosphate + Diphosphate + S-Adenosyl-L-methionine <=> ATP + L-Methionine + H2O (R00177, EC 2.5.1.6). Catalysed by S-adenosylmethionine synthetase: metK (NLZ15_03560), grpR (NLZ15_18870).
Step 2: S-Adenosyl-L-methionine <=> S-Adenosyl-L-homocysteine. Reaction R10404. No gene is listed for this step.
Step 3: S-Adenosyl-L-homocysteine <=> S-Ribosyl-L-homocysteine. S-Adenosyl-L-homocysteine + H2O <=> S-Ribosyl-L-homocysteine + Adenine (R00194, EC 3.2.2.9). Catalysed by adenosylhomocysteine nucleosidase: mtnN (NLZ15_18015).
Step 4: S-Ribosyl-L-homocysteine <=> L-Homocysteine. S-Ribosyl-L-homocysteine <=> (S)-4,5-Dihydroxypentane-2,3-dione + L-Homocysteine (R01291, EC 4.4.1.21). Catalysed by S-ribosylhomocysteine lyase: luxS (NLZ15_04475).
Step 5: L-Homocysteine <=> L-Cystathionine. Reaction R10305. No gene is listed for this step.
Step 6: L-Cystathionine <=> L-Cysteine. Reaction R01001. No gene is listed for this step.

[Reaction sequence 92 (genes listed for only part of it)]
Step 1: Sedoheptulose 7-phosphate <=> D-glycero-alpha-D-manno-Heptose 7-phosphate (R09769, EC 5.3.1.28). Catalysed by D-sedoheptulose 7-phosphate isomerase: lpcA.
Step 2: D-glycero-alpha-D-manno-Heptose 7-phosphate <=> D-glycero-alpha-D-manno-Heptose 1,7-bisphosphate. Reaction R09770. No gene is listed for this step.
Step 3: D-glycero-alpha-D-manno-Heptose 1,7-bisphosphate <=> D-glycero-alpha-D-manno-Heptose 1-phosphate. D-glycero-alpha-D-manno-Heptose 1,7-bisphosphate + H2O <=> D-glycero-alpha-D-manno-Heptose 1-phosphate + Orthophosphate (R09771, EC 3.1.3.83). Catalysed by D-glycero-D-manno-heptose 1,7-bisphosphate phosphatase: gmhB.
Step 4: D-glycero-alpha-D-manno-Heptose 1-phosphate <=> GDP-D-glycero-alpha-D-manno-heptose. Reaction R09772. No gene is listed for this step.

[Reaction sequence 93 (genes listed for only part of it)]
Step 1: Lycopene <=> gamma-Carotene. Reaction R05341. No gene is listed for this step.
Step 2: gamma-Carotene <=> beta-Carotene. Reaction R03824. No gene is listed for this step.
Step 3: beta-Carotene => beta-Cryptoxanthin. beta-Carotene + 2 Reduced ferredoxin + H+ + Oxygen <=> beta-Cryptoxanthin + 2 Oxidized ferredoxin + H2O (R07558, EC 1.14.15.24). Catalysed by beta-carotene 3-hydroxylase: NLZ15_09170.
Step 4: beta-Cryptoxanthin => Zeaxanthin. beta-Cryptoxanthin + 2 Reduced ferredoxin + H+ + Oxygen <=> Zeaxanthin + 2 Oxidized ferredoxin + H2O (R07559, EC 1.14.15.24). Catalysed by beta-carotene 3-hydroxylase: NLZ15_09170.

[Further reactions]
  3-Oxopropanoate <=> 3-Hydroxypropanoate. 3-Hydroxypropanoate + NADP+ <=> 3-Oxopropanoate + NADPH + H+ (R09289, EC 1.1.1.-). Catalysed by 3-hydroxy acid dehydrogenase / malonic semialdehyde reductase: ydfG (NLZ15_10805).
  3-Hydroxypropionyl-CoA <=> Propenoyl-CoA. 3-Hydroxypropionyl-CoA <=> Propenoyl-CoA + H2O (R03045, EC 4.2.1.17). Catalysed by 3-hydroxyacyl-CoA dehydrogenase / enoyl-CoA hydratase / 3-hydroxybutyryl-CoA epimerase: fadJ; 3-hydroxyacyl-CoA dehydrogenase / enoyl-CoA hydratase / 3-hydroxybutyryl-CoA epimerase / enoyl-CoA isomerase: fadB.
  Propenoyl-CoA <=> Propanoyl-CoA. Propanoyl-CoA + NADP+ <=> Propenoyl-CoA + NADPH + H+ (R00919, EC 1.3.1.-). Catalysed by acrylyl-CoA reductase (NADPH): NLZ15_02185.
  2-Hydroxymuconate <=> gamma-Oxalocrotonate (R03966, EC 5.3.2.6). Catalysed by 4-oxalocrotonate tautomerase: pptA (NLZ15_10530).
  Acetaldehyde <=> Acetyl-CoA. Acetaldehyde + CoA + NAD+ <=> Acetyl-CoA + NADH + H+ (R00228, EC 1.2.1.10). Catalysed by acetaldehyde dehydrogenase / alcohol dehydrogenase: adhE (NLZ15_09525).
  2-Hydroxy-5-methyl-cis,cis-muconate <=> 2-Oxo-5-methyl-cis-muconate (R05389, EC 5.3.2.6). Catalysed by 4-oxalocrotonate tautomerase: pptA.
  Propanal <=> Propanoyl-CoA. Propanal + NAD+ + CoA <=> Propanoyl-CoA + NADH + H+ (R09097, EC 1.2.1.87). Catalysed by propionaldehyde dehydrogenase: grpJ (NLZ15_18905).
  3-Oxo-OPC8-CoA <=> OPC6-CoA. OPC6-CoA + Acetyl-CoA <=> CoA + 3-Oxo-OPC8-CoA (R07891, EC 2.3.1.16). Catalysed by acetyl-CoA acyltransferase: fadI, fadA.
  3-Oxo-OPC6-CoA <=> OPC4-CoA. OPC4-CoA + Acetyl-CoA <=> CoA + 3-Oxo-OPC6-CoA (R07895, EC 2.3.1.16). Catalysed by acetyl-CoA acyltransferase: fadI, fadA.
  3-Oxo-OPC4-CoA <=> (+)-7-Isojasmonic acid CoA. (+)-7-Isojasmonic acid CoA + Acetyl-CoA <=> CoA + 3-Oxo-OPC4-CoA (R07899, EC 2.3.1.16). Catalysed by acetyl-CoA acyltransferase: fadI, fadA.
  2-Oxoglutarate <=> L-Glutamate. L-Glutamate + NADP+ + H2O <=> 2-Oxoglutarate + Ammonia + NADPH + H+ (R00248, EC 1.4.1.13, 1.4.1.4). Catalysed by glutamate dehydrogenase (NADP+): gdhA (NLZ15_12260); glutamate synthase (NADPH) large chain: gltB (NLZ15_19740); glutamate synthase (NADPH) small chain: NLZ15_19745.
  5'-Methylthioadenosine <=> 5-Methylthio-D-ribose. 5'-Methylthioadenosine + H2O <=> Adenine + 5-Methylthio-D-ribose (R01401, EC 3.2.2.9). Catalysed by adenosylhomocysteine nucleosidase: mtnN.
  5'-Methylthioadenosine <=> S-Methyl-5-thio-D-ribose 1-phosphate. 5'-Methylthioadenosine + Orthophosphate <=> Adenine + S-Methyl-5-thio-D-ribose 1-phosphate (R01402, EC 2.4.2.28). Catalysed by purine-nucleoside/S-methyl-5'-thioadenosine phosphorylase / adenosine deaminase: yfiH.
  4-Methylthio-2-oxobutanoic acid <=> L-Methionine. 4-Methylthio-2-oxobutanoic acid + L-Glutamate <=> L-Methionine + 2-Oxoglutarate (R07396, EC 2.6.1.57). Catalysed by aromatic-amino-acid transaminase: tyrB.
  trans-Anhydromevalonate 5-phosphate <=> Isopentenyl phosphate. trans-Anhydromevalonate 5-phosphate <=> Isopentenyl phosphate + CO2 (R12895, EC 4.1.1.126). Catalysed by flavin prenyltransferase: NLZ15_04380, NLZ15_15490.
  L-Lysine <=> D-Lysine (R00460, EC 5.1.1.10). Catalysed by amino-acid racemase: NLZ15_03965.

Name of this pathway: Metabolic pathways - Atlantibacter subterraneus
KEGG pathway asub01100
